AGORA 1.03 Ruminococcus torques L2-14: Pyruvate metabolism
Organism: Ruminococcus torques L2-14
14 reactions and 22 genes.

reaction | equation | compartment | EC | gene rule | PMID
acetaldehyde dehydrogenase (acetylating) | acetaldehyde + CoA + NAD+ ⇌ Acetyl-CoA + H+ + NADH | cytosol | 1.2.1.10 | 657313.3.peg.2075 or 657313.3.peg.630 | -
Acetyl-CoA:carbon-dioxide ligase (ADP-forming) | Acetyl-CoA + Carboxybiotin-carboxyl-carrier protein → Holocarboxylase (biotin covalent bound to Lys residue of apoC) + Malonyl-CoA | cytosol | - | 657313.3.peg.1838 or (657313.3.peg.1838 and 657313.3.peg.701) | -
Pyruvate-flavodoxin oxidoreductase (EC 1.2.7.-) | Acetyl-CoA + CO2 + Reduced ferredoxin ⇌ CoA + Oxidized ferredoxin + H+ + pyruvate | cytosol | - | 657313.3.peg.726 | -
L-Lactate dehydrogenase, reversible | 2 Ferricytochrome c + (S)-lactate ⇌ 2 Ferrocytochrome C + 2 H+ + pyruvate | cytosol | - | 657313.3.peg.2722 | -
pyruvate formate lyase | CoA + pyruvate → Acetyl-CoA + Formate | cytosol | 2.3.1.54 | (657313.3.peg.1340 and 657313.3.peg.1342) or (657313.3.peg.584 and 657313.3.peg.585) | -
phosphotransacetylase | Acetyl-CoA + phosphate ⇌ Acetyl phosphate + CoA | cytosol | 2.3.1.8 | 657313.3.peg.1595 | -
acetate kinase | acetate + ATP ⇌ Acetyl phosphate + ADP | cytosol | 2.7.2.1, 2.7.2.15 | 657313.3.peg.1596 | -
alcohol dehydrogenase (glycerol) | D-Glyceraldehyde + H+ + NADH ⇌ Glycerol + NAD+ | cytosol | 1.1.1.21, 1.1.1.72 | 657313.3.peg.1213 or 657313.3.peg.2075 or 657313.3.peg.2843 or 657313.3.peg.409 or 657313.3.peg.570 or 657313.3.peg.630 | -
alcohol dehydrogenase (butanol) | butanol + NAD+ ⇌ Butanal + H+ + NADH | cytosol | 1.1.1, 1.1.1.- | 657313.3.peg.2226 or 657313.3.peg.2967 | -
L-Lactate dehydrogenase (ubiquinone) | (S)-lactate + Ubiquinone-8 → pyruvate + Ubiquinol-8 | cytosol | 1.1.2.3 | 657313.3.peg.2722 | -
L-Lactate dehydrogenase (menaquinone) | (S)-lactate + Menaquinone 8 → Menaquinol 8 + pyruvate | cytosol | 1.1.2.3 | 657313.3.peg.2722 | -
Methylglyoxal Synthase | Dihydroxyacetone phosphate → methylglyoxal + phosphate | cytosol | 4.2.3.3 | 657313.3.peg.2037 or 657313.3.peg.2580 | -
Lactoylglutathione Lyase | Reduced glutathione + methylglyoxal → (R)-S-lactoylglutathionate(1-) | cytosol | 4.4.1.5 | 657313.3.peg.1394 | -
Hydroxyacylglutathione Hydrolase | H2O + (R)-S-lactoylglutathionate(1-) → Reduced glutathione + H+ + (R)-lactate | cytosol | 3.1.2.6 | 657313.3.peg.420 | -

Genes: 657313.3.peg.2075, 657313.3.peg.630, 657313.3.peg.1838, 657313.3.peg.701, 657313.3.peg.1596, 657313.3.peg.1213, 657313.3.peg.2843, 657313.3.peg.409, 657313.3.peg.570, 657313.3.peg.2226, 657313.3.peg.2967, 657313.3.peg.420, 657313.3.peg.1394, 657313.3.peg.2722, 657313.3.peg.2037, 657313.3.peg.2580, 657313.3.peg.1340, 657313.3.peg.1342, 657313.3.peg.584, 657313.3.peg.585, 657313.3.peg.726, 657313.3.peg.1595